A KEGG organism pathway
Organism: Klebsiella pneumoniae Kp52.145 (Prokaryotes > Bacteria > Enterobacteria > Klebsiella)
The steps and any description are KEGG's general ones. This genome's genes are matched to them by orthology.

## Reactions
- L-Serine <=> Aminomalonyl-[acp] (R13249). Catalysed by colibactin biosynthesis acyl-CoA dehydrogenase: clbF (BN49_3624).

## Other genes on the map
- clbH (BN49_3622): colibactin biosynthesis nonribosomal peptide synthase [K26565]
- clbQ (BN49_3614): colibactin biosynthesis thioesterase [K26570]
- clbL (BN49_3619): highly similar to putative amidase from Escherichia coli O6 (tr|Q8FGC3) [K26571]
- clbN (BN49_3617): colibactin biosynthesis nonribosomal peptide synthase [K26572]
- clbC (BN49_3627): colibactin biosynthesis polyketide synthase [K26574]
- clbI (BN49_3621): colibactin biosynthesis polyketide synthase [K26575]
- clbJ (BN49_3620): highly similar to putative peptide synthetase from Escherichia coli O6 (tr [K26578]
- clbP (BN49_3615): colibactin biosynthesis peptidase [K26579]

The pathway described above: Nonribosomal peptide structures - Klebsiella pneumoniae Kp52.145
KEGG pathway kpnk01054
Class: Metabolism > Metabolism of terpenoids and polyketides
